AGORA2 Streptococcus sanguinis SK1056: Purine catabolism
Organism: Streptococcus sanguinis SK1056
14 reactions and 17 genes.

reaction | equation | compartment | EC | gene rule | PMID
5aizc decarboxylase | 5-amino-1-(5-phospho-D-ribosyl)imidazole-4-carboxylate + H+ -> 5-amino-1-(5-phospho-D-ribosyl)imidazole + CO2 | cytosol | 4.1.1.21 | (HMPREF9393_RS08765 and HMPREF9393_RS08770) or HMPREF9393_RS08765 or HMPREF9393_RS08770 | -
5-Hydroxyisourate amidohydrolase | 5-Hydroxyisourate + H2O <-> 5-Hydroxy-2-oxo-4-ureido-2,5-dihydro-1H-imidazole-5-carboxylate + H+ | cytosol | - | HMPREF9393_RS02780 or WP_002921092.1 | -
adenosine hydrolase | Adenosine + H2O -> Adenine + D-ribose | cytosol | 3.2.2.8 | WP_002921738.1 | -
Purine-Nucleoside Phosphorylase (Deoxyadenosine) | 2-deoxyadenosine + phosphate <-> 2-Deoxy-D-ribose 1-phosphate + Adenine | cytosol | 2.4.2.1 | (HMPREF9393_RS02705 or HMPREF9393_RS02710) or (WP_002921071.1 or WP_002921069.1) | -
Purine-Nucleoside Phosphorylase (Deoxyguanosine) | Deoxyguanosine + phosphate <-> 2-Deoxy-D-ribose 1-phosphate + Guanine | cytosol | 2.4.2.1, 2.4.2.4 | (HMPREF9393_RS02710 or HMPREF9393_RS02705) or (WP_002921071.1 or WP_002921069.1) | -
Purine-Nucleoside Phosphorylase (Deoxyinosine) | Deoxyinosine + phosphate <-> 2-Deoxy-D-ribose 1-phosphate + Hypoxanthine | cytosol | 2.4.2.1, 2.4.2.4 | (HMPREF9393_RS02705 or HMPREF9393_RS02710) or (WP_002921069.1 or WP_002921071.1) | -
Purine-Nucleoside Phosphorylase (Inosine) | Inosine + phosphate <-> Hypoxanthine + alpha-D-Ribose 1-phosphate | cytosol | 2.4.2.1, 2.4.2.15 | (HMPREF9393_RS02710 or HMPREF9393_RS02705) or (WP_002921069.1 or WP_002921071.1) | -
Purine nucleoside:orthophosphate ribosyltransferase | Nebularine + phosphate <-> Purine + alpha-D-Ribose 1-phosphate | cytosol | - | WP_002921069.1 or WP_002921071.1 | -
Purine-Nucleoside Phosphorylase (Guanosine) | Guanosine + phosphate <-> Guanine + alpha-D-Ribose 1-phosphate | cytosol | 2.4.2.1, 2.4.2.15 | (HMPREF9393_RS02710 or HMPREF9393_RS02705) or (WP_002921071.1 or WP_002921069.1) | -
Urate-3-ribonucleoside:orthophosphate D-ribosyltransferase | phosphate + Urate-3-ribonucleoside <-> alpha-D-Ribose 1-phosphate + Urate | cytosol | - | HMPREF9393_RS03925 or WP_002921453.1 | -
Allantoate amidinohydrolase | allantoate + H2O <-> (-)-Ureidoglycolate + Urea | cytosol | 3.5.3.4 | WP_002923279.1 | -
5-Nucleotidase (IMP) | H2O + IMP -> Inosine + phosphate | cytosol | 3.1.3.5, 3.1.3.99 | HMPREF9393_RS02785 | -
xanthine phosphoribosyltransferase | 5-Phospho-alpha-D-ribose 1-diphosphate + Xanthine -> Diphosphate + Xanthosine 5-phosphate | cytosol | 2.4.2.22, 2.4.2.8 | 888820.3.644.peg | -
Xanthine phosphoribosyltransferase, reversible | Diphosphate + Xanthosine 5-phosphate <-> 5-Phospho-alpha-D-ribose 1-diphosphate + Xanthine | cytosol | 2.4.2.22, 2.4.2.8 | HMPREF9393_RS08910 or (WP_002921234.1 or HMPREF9393_RS03200) | -

Genes: HMPREF9393_RS08765, HMPREF9393_RS08770, HMPREF9393_RS02780, WP_002921092.1, WP_002921738.1, WP_002923279.1, HMPREF9393_RS02785, WP_002921069.1, WP_002921071.1, HMPREF9393_RS02705, HMPREF9393_RS02710, HMPREF9393_RS03925, WP_002921453.1, 888820.3.644.peg, HMPREF9393_RS08910, WP_002921234.1, HMPREF9393_RS03200